One subsystem of 253.52 (emmamglass/ProbioticsAndWomensHealth), a genome-scale metabolic model of Chryseobacterium indologenes: 19 reactions and 37 genes.
The model file names no subsystems; reactions are grouped by the subsystem or pathway that their identifiers have in BiGG, VMH, KEGG or MetaCyc, so a group may be only a fragment of its pathway.
Gene identifiers with a prefix, such as cio:CEQ15_01400, appear to be sequence matches in KEGG and can belong to other species.

1. L-Alanine:NAD+ oxidoreductase (deaminating), EC 1.4.1.1
   H2O + NAD + L-Alanine <-> NADH + NH3 + Pyruvate + H+  (cytosol)
   Genes: cio:CEQ15_01400

2. 2-Oxosuccinamate amidohydrolase, EC 3.5.1.-, 3.5.1.3
   2-Oxosuccinamate + H2O <-> NH3 + Oxaloacetate  (cytosol)
   Genes: vdn:NCTC11831_00374 or cio:CEQ15_17385 or cthm:CFE_0449 or hgn:E6W36_08880

3. 2-oxoglutarate-glutamate aminotransferase, EC 2.6.1.1
   2-Oxoglutarate + L-Aspartate <-> Oxaloacetate + L-Glutamate  (cytosol)
   Genes: cio:CEQ15_04885 or cio:CEQ15_07385 or cio:CEQ15_14435

4. Glucosamine--Fructose-6-Phosphate Aminotransferase (Isomerizing), EC 2.6.1.16
   D-fructose-6-phosphate + L-Glutamine <-> D-Glucosamine phosphate + L-Glutamate  (cytosol)
   Genes: cio:CEQ15_22560 or red:roselon_00100

5. Glutamate Dehydrogenase 2, EC 1.4.1.3, 1.4.1.4
   H2O + NADP + L-Glutamate <-> NADPH + NH3 + 2-Oxoglutarate + H+  (cytosol)
   Genes: dpr:Despr_2778 or cio:CEQ15_18835 or mbj:KQ51_01037

6. L-Glutamate:NAD+ oxidoreductase (deaminating), EC 1.4.1.2, 1.4.1.3, 1.4.1.4
   H2O + NAD + L-Glutamate <-> NADH + NH3 + 2-Oxoglutarate + H+  (cytosol)
   Genes: com:CMT41_08700

7. 2-Oxoglutaramate amidohydrolase, EC 3.5.1.-, 3.5.1.111, 3.5.1.3
   2-Oxoglutaramate + H2O <-> NH3 + 2-Oxoglutarate  (cytosol)
   Genes: vdn:NCTC11831_00374 or cio:CEQ15_17385 or cthm:CFE_0449 or hgn:E6W36_08880

8. (S)-1-Pyrroline-5-Carboxylate:Nadp+ Oxidoreductase, EC 1.5.1.12
   2 H2O + NADP + 1-Pyrroline-5-carboxylate <-> NADPH + L-Glutamate + H+  (cytosol)
   Genes: anb:ANA_C12815 or cio:CEQ15_11915

9. 1-Pyrroline-5-Carboxylate Dehydrogenase, EC 1.5.1.12
   2 H2O + NAD + 1-Pyrroline-5-carboxylate <-> NADH + L-Glutamate + H+  (cytosol)
   Genes: anb:ANA_C12815 or cio:CEQ15_11915

10. Glutamate-Ammonia Ligase, EC 6.3.1.2
   ATP + NH3 + L-Glutamate -> ADP + Phosphate + L-Glutamine + H+  (cytosol)
   Genes: cio:CEQ15_19070

11. GLUN, EC 3.5.1.2, 3.5.1.38, 6.3.5.4
   L-Glutamine + H2O -> L-Glutamate + NH3  (cytosol)
   Genes: jag:GJA_4723 or cio:CEQ15_11780 or cio:CEQ15_03370 or haxi:HAALTHF_04080n or cio:CEQ15_03360

12. AS, EC 6.3.5.4
   H2O + ATP + L-Aspartate + L-Glutamine -> L-Asparagine + PPi + AMP + L-Glutamate + 2 H+  (cytosol)
   Genes: cio:CEQ15_19820 or cio:CEQ15_23135 or cio:CEQ15_22880

13. ASNN, EC 3.5.1.1, 3.5.1.38
   H2O + L-Asparagine -> NH3 + L-Aspartate  (cytosol)
   Genes: cio:CEQ15_22725 or fpj:LA02_1862 or cio:CEQ15_07910 or ftn:FTN_0588

14. ARGSS, EC 6.3.4.5
   Citrulline + ATP + L-Aspartate -> L-Argininosuccinate + PPi + AMP + 2 H+  (cytosol)
   Genes: cio:CEQ15_03315 or bbq:BLBBOR_312

15. 2-(Nomega-L-arginino)succinate arginine-lyase (fumarate-forming), EC 4.3.2.1
   L-Argininosuccinate <-> L-Arginine + Fumarate  (cytosol)
   Genes: cio:CEQ15_03345 or bve:AK36_3727

16. L-Aspartate ammonia-lyase, EC 3.5.1.38, 4.3.1.1
   L-Aspartate <-> NH3 + Fumarate  (cytosol)
   Genes: nev:NTE_00759 or cio:CEQ15_00535

17. L-ASPARTATE-OXIDASE-RXN, EC 1.4.3.16, 1.4.3.2
   H2O + O2 + L-Aspartate -> NH3 + H2O2 + Oxaloacetate  (cytosol)
   Genes: cio:CEQ15_19600

18. Succinate-Semialdehyde Dehydrogenase (Nad(P)+), EC 1.2.1.16, 1.2.1.79
   4-Oxobutanoate + H2O + NADP <-> NADPH + Succinate + 2 H+  (cytosol)
   Genes: cio:CEQ15_15695

19. Succinate-semialdehyde dehydrogenase, EC 1.2.1.16, 1.2.1.24
   H2O + NAD + 4-Oxobutanoate <-> NADH + Succinate + 2 H+  (cytosol)
   Genes: cio:CEQ15_15695

Genes: jag:GJA_4723, cio:CEQ15_11780, cio:CEQ15_03370, haxi:HAALTHF_04080n, cio:CEQ15_03360, cio:CEQ15_03315, bbq:BLBBOR_312, cio:CEQ15_19820, cio:CEQ15_23135, cio:CEQ15_22880, cio:CEQ15_22560, red:roselon_00100, cio:CEQ15_04885, cio:CEQ15_07385, cio:CEQ15_14435, dpr:Despr_2778, cio:CEQ15_18835, mbj:KQ51_01037, cio:CEQ15_01400, com:CMT41_08700, cio:CEQ15_22725, fpj:LA02_1862, cio:CEQ15_07910, ftn:FTN_0588, vdn:NCTC11831_00374, cio:CEQ15_17385, cthm:CFE_0449, hgn:E6W36_08880, cio:CEQ15_19600, cio:CEQ15_15695, cio:CEQ15_03345, bve:AK36_3727, nev:NTE_00759, cio:CEQ15_00535, anb:ANA_C12815, cio:CEQ15_11915, cio:CEQ15_19070

Subsystem: Alanine, aspartate and glutamate metabolism